One subsystem of iECs_1301 (pascalaldo/bigg_models_data), a genome-scale metabolic model of an organism or community that the file does not name: 9 reactions and 10 genes.
The model file names no subsystems; reactions are grouped by the subsystem or pathway that their identifiers have in BiGG, VMH, KEGG or MetaCyc, so a group may be only a fragment of its pathway.

1. Glycolaldehyde dehydrogenase, EC 1.2.1.21
   Glycolaldehyde + H2O + NAD+ → Glycolate + 2 H+ + NADH  (cytosol)
   Genes: ECs2021

2. Aminomethyltransferase, EC 2.1.2.10
   5-Formyltetrahydrofolate + H+ → H2O + 5,10-Methenyltetrahydrofolate  (cytosol)
   Genes: ECs3782

3. methenyltetrahydrofolate cyclohydrolase, EC 1.5.1.15, 3.5.4.9
   H2O + 5,10-Methenyltetrahydrofolate ⇌ 10-Formyltetrahydrofolate + H+  (cytosol)
   Genes: ECs0591

4. formyltetrahydrofolate deformylase, EC 3.5.1.10
   10-Formyltetrahydrofolate + H2O → Formate + H+ + 5,6,7,8-Tetrahydrofolate  (cytosol)
   Genes: ECs1734

5. formate-tetrahydrofolate ligase, EC 6.3.4.3
   ATP + Formate + 5,6,7,8-Tetrahydrofolate → 10-Formyltetrahydrofolate + ADP + Phosphate  (cytosol)

6. Glycine Cleavage System, EC 1.4.4.2, 1.8.1.4, 2.1.2.10
   Glycine + NAD+ + 5,6,7,8-Tetrahydrofolate → CO2 + 5,10-Methylenetetrahydrofolate + NADH + Ammonium  (cytosol)
   Genes: ECs3775 and ECs3774 and ECs3776 and ECs0120

7. methylenetetrahydrofolate dehydrogenase (NADP), EC 1.5.1.5
   5,10-Methylenetetrahydrofolate + NADP+ ⇌ 5,10-Methenyltetrahydrofolate + NADPH  (cytosol)
   Genes: ECs0591

8. Tetrahydrofolate aminomethyltransferase, EC 2.1.2.10
   H2O + 5,10-Methenyltetrahydrofolate → 5-Formyltetrahydrofolate + H+  (cytosol)
   Genes: ECs3417

9. 5,10-methylenetetrahydrofolate reductase (NADH), EC 1.5.1.20
   2 H+ + 5,10-Methylenetetrahydrofolate + NADH → 5-Methyltetrahydrofolate + NAD+  (cytosol)
   Genes: ECs4870

Genes: ECs3782, ECs1734, ECs2021, ECs3775, ECs3774, ECs3776, ECs0120, ECs0591, ECs4870, ECs3417

Subsystem: Folate Metabolism